# Lysine degradation - Mycobacterium sp. djl-10
KEGG pathway myj00310
Organism: Mycobacterium sp. djl-10 (Prokaryotes > Bacteria > Actinomycetota > Mycobacterium)
Projected from a reference pathway through KEGG orthologs, so not all of it need apply to this organism.
Only part of this genome's gene assignments is listed here.
Class: Metabolism > Amino acid metabolism

Reactions
* 5-Aminopentanoate <=> 5-Oxopentanoate. 5-Aminopentanoate + 2-Oxoglutarate <=> 5-Oxopentanoate + L-Glutamate (R02274, EC 2.6.1.48). Catalysed by 4-aminobutyrate aminotransferase / (S)-3-amino-2-methylpropionate transaminase / 5-aminovalerate transaminase: BCA37_13625.
* Crotonoyl-CoA => (S)-3-Hydroxybutanoyl-CoA. (S)-3-Hydroxybutanoyl-CoA <=> Crotonoyl-CoA + H2O (R03026, EC 4.2.1.17). Catalysed by enoyl-CoA hydratase: BCA37_11535, BCA37_14425, BCA37_22360, BCA37_25020; 3-hydroxyacyl-CoA dehydrogenase / enoyl-CoA hydratase / 3-hydroxybutyryl-CoA epimerase: BCA37_04345.
* (S)-3-Hydroxybutanoyl-CoA <=> Acetoacetyl-CoA. (S)-3-Hydroxybutanoyl-CoA + NAD+ <=> Acetoacetyl-CoA + NADH + H+ (R01975, EC 1.1.1.35). Catalysed by 3-hydroxyacyl-CoA dehydrogenase / enoyl-CoA hydratase / 3-hydroxybutyryl-CoA epimerase: BCA37_04345.
* Acetoacetyl-CoA => Acetyl-CoA. 2 Acetyl-CoA <=> CoA + Acetoacetyl-CoA (R00238, EC 2.3.1.9). Catalysed by acetyl-CoA C-acetyltransferase: BCA37_03160, BCA37_04340, BCA37_05490, BCA37_16245, BCA37_16805, BCA37_18230, BCA37_18950, BCA37_23015, BCA37_23620, BCA37_25000, BCA37_27300, BCA37_29420.
* Enzyme N6-(dihydrolipoyl)lysine => Enzyme N6-(lipoyl)lysine. Enzyme N6-(dihydrolipoyl)lysine + NAD+ <=> Enzyme N6-(lipoyl)lysine + NADH + H+ (R07618, EC 1.8.1.4). Catalysed by dihydrolipoyl dehydrogenase: BCA37_06275.
* 5-Aminopentanal => 5-Aminopentanoate. 5-Aminopentanal + NAD+ + H2O <=> 5-Aminopentanoate + NADH + H+ (R12215, EC 1.2.1.19). Catalysed by aminobutyraldehyde dehydrogenase: BCA37_26055, BCA37_29890.
* L-Lysine <=> (3S)-3,6-Diaminohexanoate (R00461, EC 5.4.3.2). Catalysed by lysine 2,3-aminomutase: BCA37_03040.
* 4-Trimethylammoniobutanal => 4-Trimethylammoniobutanoate. 4-Trimethylammoniobutanal + NAD+ + H2O <=> 4-Trimethylammoniobutanoate + NADH + H+ (R03283, EC 1.2.1.3). Catalysed by aldehyde dehydrogenase (NAD+): BCA37_03440, BCA37_04795, BCA37_27390, BCA37_27900.
